# Cardiolipin Biosynthesis CL(a-13:0/20:0/a-21:0/i-21:0) (SMP0711359)

Organism: Rattus norvegicus
Category: Metabolite Pathway / Metabolic
Propagated by homology from SMP0245982

## Summary
Cardiolipin (CL) is an important component of the inner mitochondrial membrane where it constitutes about 20% of the total lipid composition. It is essential for the optimal function of numerous enzymes that are involved in mitochondrial energy metabolism (Wikipedia). Cardiolipin biosynthesis occurs mainly in the mitochondria, but there also exists an alternative synthesis route for CDP-diacylglycerol that takes place in the endoplasmic reticulum. This second route may supplement this pathway. All membrane-localized enzymes are coloured dark green in the image. First, dihydroxyacetone phosphate (or glycerone phosphate) from glycolysis is used by the cytosolic enzyme glycerol-3-phosphate dehydrogenase [NAD(+)] to synthesize sn-glycerol 3-phosphate. Second, the mitochondrial outer membrane enzyme glycerol-3-phosphate acyltransferase esterifies an acyl-group to the sn-1 position of sn-glycerol 3-phosphate to form 1-acyl-sn-glycerol 3-phosphate (lysophosphatidic acid or LPA). Third, the enzyme 1-acyl-sn-glycerol-3-phosphate acyltransferase converts LPA into phosphatidic acid (PA or 1,2-diacyl-sn-glycerol 3-phosphate) by esterifying an acyl-group to the sn-2 position of the glycerol backbone. PA is then transferred to the inner mitochondrial membrane to continue cardiolipin synthesis. Fourth, magnesium-dependent phosphatidate cytidylyltransferase catalyzes the conversion of PA into CDP-diacylglycerol. Fifth, CDP-diacylglycerol--glycerol-3-phosphate 3-phosphatidyltransferase synthesizes phosphatidylglycerophosphate (PGP). Sixth, phosphatidylglycerophosphatase and protein-tyrosine phosphatase dephosphorylates PGP to form phosphatidylglycerol (PG). Last, cardiolipin synthase catalyzes the synthesis of cardiolipin by transferring a phosphatidyl group from a second CDP-diacylglycerol to PG. It requires a divalent metal cation cofactor.

## References
PMID 15057822, PMID 22673903, PMID 15489334, PMID 15632090